Transport [c, n] in Saccharomyces cerevisiae S288C
Subsystem of The Consensus Genome-Scale Metabolic Model of Yeast (hongzhonglu/digital_cell_course), a genome-scale metabolic model of Saccharomyces cerevisiae S288C. It holds 49 reactions.

reaction | equation | compartment | EC | gene rule | PMID
1D-myo-inositol 1,3,4,5,6-pentakisphosphate diffusion | myo-inositol 1,3,4,5,6-pentakisphosphate [cytoplasm] <=> myo-inositol 1,3,4,5,6-pentakisphosphate [nucleus] | several | - | - | -
2-oxoglutarate transport | 2-oxoglutarate [cytoplasm] <=> 2-oxoglutarate [nucleus] | several | - | - | -
acetate transport | acetate [cytoplasm] <=> acetate [nucleus] | several | - | - | -
acetyl-CoA transport | acetyl-CoA [cytoplasm] <=> acetyl-CoA [nucleus] | several | - | - | -
ADP transport | ADP [cytoplasm] <=> ADP [nucleus] | several | - | - | -
AMP transport | AMP [nucleus] <=> AMP [cytoplasm] | several | - | - | -
ATP diffusion | ATP [cytoplasm] <=> ATP [nucleus] | several | - | - | -
bicarbonate transport | bicarbonate [cytoplasm] <=> bicarbonate [nucleus] | several | - | - | -
CDP transport | CDP [cytoplasm] <=> CDP [nucleus] | several | - | - | -
CO2 transport | carbon dioxide [nucleus] <=> carbon dioxide [cytoplasm] | several | - | - | -
coenzyme A transport | coenzyme A [cytoplasm] <=> coenzyme A [nucleus] | several | - | - | -
dADP transport | dADP [cytoplasm] <=> dADP [nucleus] | several | - | - | -
dCDP transport | dCDP [cytoplasm] <=> dCDP [nucleus] | several | - | - | -
deamino-NAD+ diffusion | deamido-NAD(+) [cytoplasm] <=> deamido-NAD(+) [nucleus] | several | - | - | -
dGDP transport | dGDP [cytoplasm] <=> dGDP [nucleus] | several | - | - | -
dUDP diffusion | dUDP [cytoplasm] <=> dUDP [nucleus] | several | - | - | -
dUMP transport | dUMP [cytoplasm] <=> dUMP [nucleus] | several | - | - | -
GDP transport | GDP [cytoplasm] <=> GDP [nucleus] | several | - | - | -
H+ diffusion | H+ [cytoplasm] <=> H+ [nucleus] | several | - | - | -
hydrogen peroxide transport | hydrogen peroxide [cytoplasm] <=> hydrogen peroxide [nucleus] | several | - | - | -
inositol hexakisphosphate transport | myo-inositol hexakisphosphate [cytoplasm] <=> myo-inositol hexakisphosphate [nucleus] | several | - | - | -
L-glutamate transport | L-glutamate [cytoplasm] <=> L-glutamate [nucleus] | several | - | - | -
L-glutamine transport | L-glutamine [cytoplasm] <=> L-glutamine [nucleus] | several | - | - | -
nicotinamide diffusion | nicotinamide [cytoplasm] <=> nicotinamide [nucleus] | several | - | - | -
NMN transport | NMN [cytoplasm] <=> NMN [nucleus] | several | - | - | -
UMP transport | UMP [cytoplasm] <=> UMP [nucleus] | several | - | - | -
water diffusion | H2O [cytoplasm] <=> H2O [nucleus] | several | - | - | -
1-phosphatidyl-1D-myo-inositol 4,5-bisphosphate (1-16:0, 2-16:1) transport, nucleus-cytoplasm | 1-phosphatidyl-1D-myo-inositol 4,5-bisphosphate (1-16:0, 2-16:1) [nucleus] <=> 1-phosphatidyl-1D-myo-inositol 4,5-bisphosphate (1-16:0, 2-16:1) [cytoplasm] | several | - | - | -
1-phosphatidyl-1D-myo-inositol 4,5-bisphosphate (1-16:1, 2-16:1) transport, nucleus-cytoplasm | 1-phosphatidyl-1D-myo-inositol 4,5-bisphosphate (1-16:1, 2-16:1) [nucleus] <=> 1-phosphatidyl-1D-myo-inositol 4,5-bisphosphate (1-16:1, 2-16:1) [cytoplasm] | several | - | - | -
1-phosphatidyl-1D-myo-inositol 4,5-bisphosphate (1-18:0, 2-16:1) transport, nucleus-cytoplasm | 1-phosphatidyl-1D-myo-inositol 4,5-bisphosphate (1-18:0, 2-16:1) [nucleus] <=> 1-phosphatidyl-1D-myo-inositol 4,5-bisphosphate (1-18:0, 2-16:1) [cytoplasm] | several | - | - | -
1-phosphatidyl-1D-myo-inositol 4,5-bisphosphate (1-18:1, 2-16:1) transport, nucleus-cytoplasm | 1-phosphatidyl-1D-myo-inositol 4,5-bisphosphate (1-18:1, 2-16:1) [nucleus] <=> 1-phosphatidyl-1D-myo-inositol 4,5-bisphosphate (1-18:1, 2-16:1) [cytoplasm] | several | - | - | -
1-phosphatidyl-1D-myo-inositol 4,5-bisphosphate (1-16:0, 2-18:1) transport, nucleus-cytoplasm | 1-phosphatidyl-1D-myo-inositol 4,5-bisphosphate (1-16:0, 2-18:1) [nucleus] <=> 1-phosphatidyl-1D-myo-inositol 4,5-bisphosphate (1-16:0, 2-18:1) [cytoplasm] | several | - | - | -
1-phosphatidyl-1D-myo-inositol 4,5-bisphosphate (1-16:1, 2-18:1) transport, nucleus-cytoplasm | 1-phosphatidyl-1D-myo-inositol 4,5-bisphosphate (1-16:1, 2-18:1) [nucleus] <=> 1-phosphatidyl-1D-myo-inositol 4,5-bisphosphate (1-16:1, 2-18:1) [cytoplasm] | several | - | - | -
1-phosphatidyl-1D-myo-inositol 4,5-bisphosphate (1-18:0, 2-18:1) transport, nucleus-cytoplasm | 1-phosphatidyl-1D-myo-inositol 4,5-bisphosphate (1-18:0, 2-18:1) [nucleus] <=> 1-phosphatidyl-1D-myo-inositol 4,5-bisphosphate (1-18:0, 2-18:1) [cytoplasm] | several | - | - | -
1-phosphatidyl-1D-myo-inositol 4,5-bisphosphate (1-18:1, 2-18:1) transport, nucleus-cytoplasm | 1-phosphatidyl-1D-myo-inositol 4,5-bisphosphate (1-18:1, 2-18:1) [nucleus] <=> 1-phosphatidyl-1D-myo-inositol 4,5-bisphosphate (1-18:1, 2-18:1) [cytoplasm] | several | - | - | -
diglyceride (1-16:0, 2-16:1) transport, nucleus-cytoplasm | diglyceride (1-16:0, 2-16:1) [nucleus] <=> diglyceride (1-16:0, 2-16:1) [cytoplasm] | several | - | - | -
diglyceride (1-16:1, 2-16:1) transport, nucleus-cytoplasm | diglyceride (1-16:1, 2-16:1) [nucleus] <=> diglyceride (1-16:1, 2-16:1) [cytoplasm] | several | - | - | -
diglyceride (1-18:0, 2-16:1) transport, nucleus-cytoplasm | diglyceride (1-18:0, 2-16:1) [nucleus] <=> diglyceride (1-18:0, 2-16:1) [cytoplasm] | several | - | - | -
diglyceride (1-18:1, 2-16:1) transport, nucleus-cytoplasm | diglyceride (1-18:1, 2-16:1) [nucleus] <=> diglyceride (1-18:1, 2-16:1) [cytoplasm] | several | - | - | -
diglyceride (1-16:0, 2-18:1) transport, nucleus-cytoplasm | diglyceride (1-16:0, 2-18:1) [nucleus] <=> diglyceride (1-16:0, 2-18:1) [cytoplasm] | several | - | - | -
diglyceride (1-16:1, 2-18:1) transport, nucleus-cytoplasm | diglyceride (1-16:1, 2-18:1) [nucleus] <=> diglyceride (1-16:1, 2-18:1) [cytoplasm] | several | - | - | -
diglyceride (1-18:0, 2-18:1) transport, nucleus-cytoplasm | diglyceride (1-18:0, 2-18:1) [nucleus] <=> diglyceride (1-18:0, 2-18:1) [cytoplasm] | several | - | - | -
diglyceride (1-18:1, 2-18:1) transport, nucleus-cytoplasm | diglyceride (1-18:1, 2-18:1) [nucleus] <=> diglyceride (1-18:1, 2-18:1) [cytoplasm] | several | - | - | -
ADP-ribose transport | ADP-ribose [cytoplasm] <=> ADP-ribose [nucleus] | several | - | - | -
UDP transport | UDP [cytoplasm] <=> UDP [nucleus] | several | - | - | -
TRX1 disulphide transport | TRX1 disulphide [cytoplasm] <=> TRX1 disulphide [nucleus] | several | - | - | -
(R)-acetoin transport | (R)-acetoin [cytoplasm] + H+ [cytoplasm] <=> H+ [nucleus] + (R)-acetoin [nucleus] | several | - | - | -
S-adenosyl-L-methionine transport | S-adenosyl-L-methionine [cytoplasm] <=> S-adenosyl-L-methionine [nucleus] | several | - | - | -
polyphosphate transport, c-n | H+ [cytoplasm] + polyphosphate [cytoplasm] <=> H+ [nucleus] + polyphosphate [nucleus] | several | - | - | -